One subsystem of AGORA2 Salmonella enterica subsp enterica serovar Enteritidis str P125109, a genome-scale metabolic model of Salmonella enterica subsp enterica serovar Enteritidis str P125109, version 2.01: 12 reactions and 11 genes.

1. 3-methyl-2-oxobutanoate hydroxymethyltransferase, EC 2.1.2.11
   3-methyl-2-oxobutanoate + Water + 5,10-Methylenetetrahydrofolate → 2-Dehydropantoate + 5,6,7,8-Tetrahydrofolate  (cytosol)
   Genes: 550537.3.193.peg
   MetaNetX MNXR3626

2. 2-dehydropantoate 2-reductase, EC 1.1.1.169
   2-Dehydropantoate + proton + Nicotinamide adenine dinucleotide phosphate - reduced → Nicotinamide adenine dinucleotide phosphate + (R)-Pantoate  (cytosol)
   Genes: 550537.3.2717.peg or 550537.3.436.peg

3. pantothenate synthase, EC 6.3.2.1
   beta-alanine + ATP + (R)-Pantoate → AMP + proton + (R)-Pantothenate + Diphosphate  (cytosol)
   Genes: 550537.3.192.peg
   MetaNetX MNXR4088

4. Pantothenate Kinase, EC 2.7.1.33
   ATP + (R)-Pantothenate → D-4-Phosphopantothenate + ADP + proton  (cytosol)
   Genes: 550537.3.4184_7.peg
   Rhea 16376; KEGG R03018; MetaNetX MNXR103050

5. Phosphopantothenate-Cysteine Ligase, EC 6.3.2.-, 6.3.2.5
   D-4-Phosphopantothenate + ATP + L-cysteine → N-((R)-4-Phosphopantothenoyl)-L-cysteine + AMP + proton + Diphosphate  (cytosol)
   Genes: SEN_RS18470
   Rhea 25159; KEGG R04230; MetaNetX MNXR103120

6. Phosphopantothenoylcysteine Decarboxylase, EC 4.1.1.36
   N-((R)-4-Phosphopantothenoyl)-L-cysteine + proton → Carbon dioxide + Pantetheine 4-phosphate  (cytosol)
   Genes: 550537.3.3780.peg
   Rhea 16796; KEGG R03269; MetaNetX MNXR103098

7. Phosphopantetheine Adenylyltransferase (Ec 2.7.7.3)
   ATP + proton + Pantetheine 4-phosphate → Dephospho-CoA + Diphosphate  (cytosol)
   Genes: 550537.3.3775_15.peg
   MetaNetX MNXR4514

8. Dephospho Coenzyme A Kinase, EC 2.7.1.24
   ATP + Dephospho-CoA → ADP + Coenzyme A + proton  (cytosol)
   Genes: 550537.3.148_12.peg
   Rhea 18248; KEGG R00130; MetaNetX MNXR97762

9. ATP:Pantothenate 4-Phosphotransferase, EC 2.7.1.33
   ATP + pantetheine ⇌ ADP + proton + Pantetheine 4-phosphate  (cytosol)
   Genes: 550537.3.4184_7.peg
   MetaNetX MNXR5843

10. (R)-4-Phosphopantothenate:L-Cysteine Ligase Ec:6.3.2.5
   D-4-Phosphopantothenate + CTP + L-cysteine → N-((R)-4-Phosphopantothenoyl)-L-cysteine + CMP + proton + Diphosphate  (cytosol)
   Genes: 550537.3.3780.peg
   MetaNetX MNXR4400

11. acyl-carrier protein synthase, EC 2.7.8.7
   apoprotein + Coenzyme A → acyl carrier protein + proton + adenosine 3,5-bismonophosphate(4-)  (cytosol)
   Genes: SEN_RS13295
   MetaNetX MNXR81542

12. [acyl-carrier-protein] phosphodiesterase, EC 3.1.4.14
   acyl carrier protein + Water → apoprotein + proton + Pantetheine 4-phosphate  (cytosol)
   Genes: SEN_RS01980
   MetaNetX MNXR81549

Genes: SEN_RS13295, SEN_RS01980, 550537.3.148_12.peg, 550537.3.2717.peg, 550537.3.436.peg, 550537.3.193.peg, 550537.3.192.peg, 550537.3.4184_7.peg, 550537.3.3780.peg, SEN_RS18470, 550537.3.3775_15.peg

Subsystem: CoA synthesis